One subsystem of Halo_GEM_v2 (Halo-GEM), a genome-scale metabolic model of an organism that the file does not name: 161 reactions and 159 genes (part 1 of 2).

- ATP [cytosol] + H2O [cytosol] + L-Histidine [periplasm] -> ADP [cytosol] + Phosphate [cytosol] + L-Histidine [cytosol] + H+ [cytosol]. L-histidine transport via ABC system (periplasm) (EC 3.6.3.21), encoded by TD01GL001622 and TD01GL002680 and TD01GL002681 and TD01GL002682. Rhea 29891, 29892; MetaNetX MNXR100644.
- ATP [cytosol] + H2O [cytosol] + Ornithine [periplasm] -> ADP [cytosol] + Phosphate [cytosol] + Ornithine [cytosol] + H+ [cytosol]. Ornithine transport via ABC system (periplasm) (EC 3.6.3.21), encoded by TD01GL001622 and TD01GL002680 and TD01GL002681 and TD01GL002682. Rhea 29883, 29884; MetaNetX MNXR102222.
- Phosphoenolpyruvate [cytosol] + D-Sorbitol [periplasm] -> D-Sorbitol 6-phosphate [cytosol] + Pyruvate [cytosol]. D-sorbitol transport via PEP:Pyr PTS (periplasm), encoded by TD01GL001408 and TD01GL002346 and b2702_missing and b2703_missing and b2704_missing. MetaNetX MNXR104290.
- D-Glucosamine [periplasm] + Phosphoenolpyruvate [cytosol] -> D-Glucosamine 6-phosphate [cytosol] + Pyruvate [cytosol]. D-glucosamine transport via PEP:Pyr PTS (periplasm), encoded by TD01GL001408 and TD01GL002346 and b1817_missing and b1818_missing and b1819_missing. MetaNetX MNXR100034.
- N-Acetyl-D-glucosamine [periplasm] + Phosphoenolpyruvate [cytosol] -> N-Acetyl-D-glucosamine 6-phosphate [cytosol] + Pyruvate [cytosol]. N-Acetyl-D-glucosamine transport via PEP:Pyr PTS  (periplasm), encoded by (TD01GL001071 and TD01GL001072 and TD01GL001408 and TD01GL002346) or (TD01GL001072 and TD01GL001408 and TD01GL002346). MetaNetX MNXR95253.
- D-Mannitol [periplasm] + Phosphoenolpyruvate [cytosol] -> D-Mannitol 1-phosphate [cytosol] + Pyruvate [cytosol]. Mannitol transport via PEP:Pyr PTS (periplasm), encoded by (TD01GL001408 and TD01GL002346 and b2933_missing) or (TD01GL001408 and TD01GL002346 and b2702_missing and b2703_missing and b2704_missing) or (TD01GL001408 and TD01GL002346 and b3599_missing). MetaNetX MNXR101677.
- 2 Deoxy D glucose [periplasm] + Phosphoenolpyruvate [cytosol] -> 2 Deoxy D glucose 6 phosphate [cytosol] + Pyruvate [cytosol]. 2-Deoxy-D-glucose transport via PEP:Pyr PTS (periplasm), encoded by TD01GL001408 and TD01GL002346 and b1817_missing and b1818_missing and b1819_missing.
- Phosphoenolpyruvate [cytosol] + Sucrose [periplasm] -> Sucrose 6-phosphate [cytosol] + Pyruvate [cytosol]. Sucrose transport via PEP:Pyr  (periplasm), encoded by TD01GL001071 and TD01GL001408 and TD01GL002346 and b2429_missing. MetaNetX MNXR104643.
- 2(alpha-D-Mannosyl)-D-glycerate [periplasm] + Phosphoenolpyruvate [cytosol] -> 2(alpha-D-Mannosyl-6-phosphate)-D-glycerate [cytosol] + Pyruvate [cytosol]. 2-O-alpha-mannosyl-D-glycerate transport via PEP:Pyr PTS (periplasm), encoded by TD01GL001406 and TD01GL001408 and TD01GL002346. MetaNetX MNXR101394.
- D-Fructose [periplasm] + Phosphoenolpyruvate [cytosol] -> D-Fructose 6-phosphate [cytosol] + Pyruvate [cytosol]. Fructose transport via PEP:Pyr PTS (f6p generating) (periplasm), encoded by TD01GL001408 and TD01GL002346 and b1817_missing and b1818_missing and b1819_missing. MetaNetX MNXR99662.
- Maltose [periplasm] + Phosphoenolpyruvate [cytosol] -> Maltose 6'-phosphate [cytosol] + Pyruvate [cytosol]. Maltose transport via PEP:Pyr PTS (periplasm), encoded by TD01GL001071 and TD01GL001072 and TD01GL001408 and TD01GL002346. MetaNetX MNXR101363.
- N,N'-diacetylchitobiose [periplasm] + Phosphoenolpyruvate [cytosol] -> Diacetylchitobiose-6-phosphate [cytosol] + Pyruvate [cytosol]. Chitobiose transport via PEP:Pyr PTS (periplasm), encoded by TD01GL001408 and TD01GL002346 and b1736_missing and b1737_missing and b1738_missing. MetaNetX MNXR96715.
- L-Ascorbate [periplasm] + Phosphoenolpyruvate [cytosol] -> L-ascorbate-6-phosphate [cytosol] + Pyruvate [cytosol]. L-ascorbate transport via PEP:Pyr PTS (periplasm), encoded by TD01GL001408 and TD01GL002346 and b4193_missing and b4194_missing. MetaNetX MNXR96047.
- D-Fructose [periplasm] + Phosphoenolpyruvate [cytosol] -> D-Fructose 1-phosphate [cytosol] + Pyruvate [cytosol]. D-fructose transport via PEP:Pyr PTS (periplasm), encoded by TD01GL001406 and TD01GL001408 and TD01GL002346. MetaNetX MNXR99661.
- N-Acetyl-D-mannosamine [periplasm] + Phosphoenolpyruvate [cytosol] -> N-Acetyl-D-mannosamine 6-phosphate [cytosol] + Pyruvate [cytosol]. N-acetyl-D-mannosamine transport via PTS  (periplasm), encoded by TD01GL001408 and TD01GL002346 and b1817_missing and b1818_missing and b1819_missing. MetaNetX MNXR95275.
- Galactitol [periplasm] + Phosphoenolpyruvate [cytosol] -> Galactitol 1-phosphate [cytosol] + Pyruvate [cytosol]. Galactitol transport via PEP:Pyr PTS (periplasm), encoded by TD01GL001408 and TD01GL002346 and b2092_missing and b2093_missing and b2094_missing. MetaNetX MNXR100018.
- Trehalose [periplasm] + Phosphoenolpyruvate [cytosol] -> Pyruvate [cytosol] + Alpha,alpha'-Trehalose 6-phosphate [cytosol]. Trehalose transport via PEP:Pyr PTS (periplasm) (EC 2.7.1.69), encoded by TD01GL001071 and TD01GL001408 and TD01GL002346 and b4240_missing. MetaNetX MNXR104931.
- Cellobiose [extracellular space] + Phosphoenolpyruvate [cytosol] -> 6-Phospho-beta-D-glucosyl-(1,4)-D-glucose [cytosol] + Pyruvate [cytosol]. Cellobiose transport via PEPPyr PTS, encoded by (TD01GL001408 and TD01GL002346 and b1736_missing and b1737_missing and b1738_missing) or (TD01GL001408 and TD01GL002346 and b2715_missing). MetaNetX MNXR96586.
- N-Acetylmuramate [periplasm] + Phosphoenolpyruvate [cytosol] -> N-acetylmuramate 6-phosphate [cytosol] + Pyruvate [cytosol]. N-acetylmuramate transport via PEP:Pyr PTS (periplasm), encoded by TD01GL001071 and TD01GL001408 and TD01GL002346 and b2429_missing. MetaNetX MNXR95278.
- Arbutin [periplasm] + Phosphoenolpyruvate [cytosol] -> Arbutin 6-phosphate [cytosol] + Pyruvate [cytosol]. Arbutin transport via PEP:Pyr PTS (periplasm), encoded by (TD01GL001408 and TD01GL002346 and b3722_missing) or (TD01GL001408 and TD01GL002346 and b2715_missing). Rhea 34943, 34944; MetaNetX MNXR95932.
- D-Glucose [periplasm] + Phosphoenolpyruvate [cytosol] -> D-Glucose 6-phosphate [cytosol] + Pyruvate [cytosol]. D-glucose transport via PEP:Pyr PTS (periplasm), encoded by TD01GL001071 and TD01GL001072 and TD01GL001408 and TD01GL002346. MetaNetX MNXR100237.
- D-Mannose [periplasm] + Phosphoenolpyruvate [cytosol] -> D-Mannose 6-phosphate [cytosol] + Pyruvate [cytosol]. D-mannose transport via PEP:Pyr PTS (periplasm), encoded by TD01GL001408 and TD01GL002346 and b1817_missing and b1818_missing and b1819_missing. MetaNetX MNXR101401.
- H2O [periplasm] <-> H2O [cytosol]. H2O transport via diffusion (periplasm), encoded by TD01GL003757. Rhea 29667, 29668; MetaNetX MNXR98641.
- ATP [cytosol] + H2O [cytosol] + L-Alanine [periplasm] -> ADP [cytosol] + Phosphate [cytosol] + L-Alanine [cytosol] + H+ [cytosol]. L-alanine transport via ABC system (periplasm), encoded by TD01GL000164 and TD01GL000166 and TD01GL000167 and TD01GL002196 and TD01GL002200. MetaNetX MNXR95703.
- ATP [cytosol] + H2O [cytosol] + L-Isoleucine [periplasm] -> ADP [cytosol] + Phosphate [cytosol] + L-Isoleucine [cytosol] + H+ [cytosol]. L-isoleucine transport via ABC system (periplasm), encoded by TD01GL000164 and TD01GL000166 and TD01GL000167 and TD01GL002196 and TD01GL002200. Rhea 29819, 29820; MetaNetX MNXR100821.
- ATP [cytosol] + H2O [cytosol] + D-Xylose [periplasm] -> ADP [cytosol] + Phosphate [cytosol] + D-Xylose [cytosol] + H+ [cytosol]. D-xylose transport via ABC system (periplasm), encoded by TD01GL000478 and TD01GL003418 and b3566_missing. Rhea 29899, 29900; MetaNetX MNXR105268.
- L-Xylulose [periplasm] + H+ [periplasm] -> D-Xylulose [cytosol] + H+ [cytosol]. L-xylulose transport in via proton symport (periplasm), encoded by TD01GL002091 and TD01GL003007 and TD01GL003585. MetaNetX MNXR105266.
- 2,3-Dioxo-L-gulonate [periplasm] + Sodium [periplasm] -> 2,3-Dioxo-L-gulonate [cytosol] + Sodium [cytosol]. Na+/ 2,3-Dioxo-L-gulonate symport (periplasm), encoded by TD01GL002091 and TD01GL003007 and TD01GL003585.
- Aerobactin [periplasm] + ATP [cytosol] + H2O [cytosol] -> ADP [cytosol] + Aerobactin [cytosol] + Phosphate [cytosol] + H+ [cytosol]. Aerobactin transport via ABC system (periplasm), encoded by TD01GL000847 and TD01GL000852 and TD01GL003663. MetaNetX MNXR95927.
- ATP [cytosol] + H2O [cytosol] + Coprogen [periplasm] -> ADP [cytosol] + Phosphate [cytosol] + H+ [cytosol] + Coprogen [cytosol]. Coprogen transport via ABC system (periplasm), encoded by TD01GL000847 and TD01GL000852 and TD01GL003663. MetaNetX MNXR96873.
- ATP [cytosol] + Cobinamide [periplasm] + H2O [cytosol] -> ADP [cytosol] + Cobinamide [cytosol] + Phosphate [cytosol] + H+ [cytosol]. Cobinamide transport via ABC system (uptake, periplasm) (EC 3.6.3.33), encoded by TD01GL001455 and TD01GL003407 and TD01GL003408. MetaNetX MNXR96467.
- Adenosylcobalamin [periplasm] + ATP [cytosol] + H2O [cytosol] -> Adenosylcobalamin [cytosol] + ADP [cytosol] + Phosphate [cytosol] + H+ [cytosol]. Adenosylcobalamin transport via ABC system (periplasm), encoded by TD01GL001455 and TD01GL003407 and TD01GL003408. MetaNetX MNXR95471.
- ATP [cytosol] + Cob(I)alamin [periplasm] + H2O [cytosol] -> ADP [cytosol] + Cob(I)alamin [cytosol] + Phosphate [cytosol] + H+ [cytosol]. Cob(1)alamin transport via ABC system (periplasm) (EC 3.6.3.33), encoded by TD01GL001455 and TD01GL003407 and TD01GL003408. MetaNetX MNXR96471.
- H+ [periplasm] + Butyrate (n-C4:0) [periplasm] <-> H+ [cytosol] + Butyrate (n-C4:0) [cytosol]. Butyrate transport via proton symport, reversible (periplasm), encoded by TD01GL003146. MetaNetX MNXR96353.
- Acetoacetate [periplasm] + H+ [periplasm] <-> Acetoacetate [cytosol] + H+ [cytosol]. Acetoacetate transport via proton symport  (periplasm), encoded by TD01GL003146. MetaNetX MNXR95207.
- Hexanoate (n-C6:0) [periplasm] + H+ [periplasm] <-> Hexanoate (n-C6:0) [cytosol] + H+ [cytosol]. Hexanoate transport via proton symport, reversible (periplasm), encoded by TD01GL003146. MetaNetX MNXR100622.
- ATP [cytosol] + H2O [cytosol] + L-Aspartate [periplasm] -> ADP [cytosol] + Phosphate [cytosol] + L-Aspartate [cytosol] + H+ [cytosol]. L-aspartate transport via ABC system (periplasm) (EC 3.6.3.21), encoded by TD01GL003643 and TD01GL003792 and TD01GL003793. Rhea 29039, 29040; MetaNetX MNXR96103.
- L-Aspartate [periplasm] <-> L-Aspartate [cytosol]. L-aspartate uptake via facillitated diffusion, encoded by TD01GL002946.
- ATP [cytosol] + H2O [cytosol] + L-Glutamate [periplasm] -> ADP [cytosol] + Phosphate [cytosol] + L-Glutamate [cytosol] + H+ [cytosol]. L-glutamate transport via ABC system (periplasm) (EC 3.6.3.21), encoded by TD01GL003643 and TD01GL003792 and TD01GL003793. Rhea 29035, 29036; MetaNetX MNXR100299.
- L-Glutamate [periplasm] + H+ [periplasm] <-> L-Glutamate [cytosol] + H+ [cytosol]. L-glutamate transport via proton symport, reversible (periplasm), encoded by TD01GL001240. MetaNetX MNXR100300.
- L-Aspartate [periplasm] + H+ [periplasm] -> L-Aspartate [cytosol] + H+ [cytosol]. L-aspartate transport in via proton symport (periplasm), encoded by TD01GL001240. MetaNetX MNXR96106.
- Acetate [periplasm] + Sodium [periplasm] -> Acetate [cytosol] + Sodium [cytosol]. Na+/Acetate symport (periplasm), encoded by TD01GL003050. MetaNetX MNXR95430.
- Glycolate [periplasm] + Sodium [periplasm] -> Glycolate [cytosol] + Sodium [cytosol]. Glycolate transport via sodium symport (periplasm), encoded by TD01GL003050. MetaNetX MNXR100335.
- Glycolate [periplasm] + H+ [periplasm] <-> Glycolate [cytosol] + H+ [cytosol]. Glycolate transport via proton symport, reversible (periplasm), encoded by TD01GL003029. Rhea 29411, 29412; MetaNetX MNXR100334.
- Adenine [periplasm] + H+ [periplasm] <-> Adenine [cytosol] + H+ [cytosol]. Adenine transport via proton symport (reversible) (periplasm), encoded by TD01GL001665 or TD01GL000349. Rhea 28719, 28720; MetaNetX MNXR95446.
- Allantoin [periplasm] + H+ [periplasm] <-> Allantoin [cytosol] + H+ [cytosol]. Allantoin transport in via proton symport (periplasm), encoded by TD01GL003021. MetaNetX MNXR95770.
- Cyanate [periplasm] + H+ [periplasm] -> Cyanate [cytosol] + H+ [cytosol]. Cyanate transport via proton symport (periplasm), encoded by TD01GL001697. Rhea 29231, 29232; MetaNetX MNXR96962.
- ATP [cytosol] + H2O [cytosol] + Phosphatidylethanolamine (didodecanoyl, n-C12:0) [cytosol] -> ADP [cytosol] + Phosphate [cytosol] + Phosphatidylethanolamine (didodecanoyl, n-C12:0) [periplasm] + H+ [cytosol]. Phosphatidylethanolamine transport via ABC system (n-C12:0, periplasm), encoded by TD01GL002283. MetaNetX MNXR102441.
- ATP [cytosol] + H2O [cytosol] + Phosphatidylethanolamine (ditetradecanoyl, n-C14:0) [cytosol] -> ADP [cytosol] + Phosphate [cytosol] + Phosphatidylethanolamine (ditetradecanoyl, n-C14:0) [periplasm] + H+ [cytosol]. Phosphatidylethanolamine transport via ABC system (n-C14:0, periplasm), encoded by TD01GL002283. MetaNetX MNXR102442.
- ATP [cytosol] + H2O [cytosol] + 1,2-didodecanoyl-sn-glycerol 3-phosphate [cytosol] -> ADP [cytosol] + Phosphate [cytosol] + H+ [cytosol] + 1,2-didodecanoyl-sn-glycerol 3-phosphate [periplasm]. Phosphatidate transport via ABC system (n-C12:0, periplasm), encoded by TD01GL002283. MetaNetX MNXR102304.
- ATP [cytosol] + H2O [cytosol] + 1,2-dihexadec-9-enoyl-sn-glycerol 3-phosphate [cytosol] -> ADP [cytosol] + Phosphate [cytosol] + H+ [cytosol] + 1,2-dihexadec-9-enoyl-sn-glycerol 3-phosphate [periplasm]. Phosphatidate transport via ABC system (n-C16:1, periplasm), encoded by TD01GL002283. MetaNetX MNXR102308.
- ATP [cytosol] + H2O [cytosol] + KDO(2)-lipid IV(A) [cytosol] -> ADP [cytosol] + Phosphate [cytosol] + KDO(2)-lipid IV(A) [periplasm] + H+ [cytosol]. KDO(2)-lipid IV A transport via ABC system (periplasm), encoded by TD01GL002283. Rhea 35247, 35248; MetaNetX MNXR100899.
- ATP [cytosol] + H2O [cytosol] + Phosphatidylglycerophosphate (ditetradecanoyl, n-C14:0) [cytosol] -> ADP [cytosol] + Phosphate [cytosol] + H+ [cytosol] + Phosphatidylglycerophosphate (ditetradecanoyl, n-C14:0) [periplasm]. Phosphatidylglycerophosphate transport via ABC system (n-C14:0, periplasm), encoded by TD01GL002283. MetaNetX MNXR102551.
- ATP [cytosol] + H2O [cytosol] + Phosphatidylglycerol (didodecanoyl, n-C12:0) [cytosol] -> ADP [cytosol] + Phosphate [cytosol] + H+ [cytosol] + Phosphatidylglycerol (didodecanoyl, n-C12:0) [periplasm]. Phosphatidylglycerol transport via ABC system (n-C12:0, periplasm), encoded by TD01GL002283. MetaNetX MNXR102516.
- ATP [cytosol] + H2O [cytosol] + 1,2-dioctadec-11-enoyl-sn-glycerol 3-phosphate [cytosol] -> ADP [cytosol] + Phosphate [cytosol] + H+ [cytosol] + 1,2-dioctadec-11-enoyl-sn-glycerol 3-phosphate [periplasm]. Phosphatidate transport via ABC system (n-C18:1, periplasm), encoded by TD01GL002283. MetaNetX MNXR102310.
- ATP [cytosol] + H2O [cytosol] + 1,2-dioctadecanoyl-sn-glycerol 3-phosphate [cytosol] -> ADP [cytosol] + Phosphate [cytosol] + 1,2-dioctadecanoyl-sn-glycerol 3-phosphate [periplasm] + H+ [cytosol]. Phosphatidate transport via ABC system (n-C18:0, periplasm), encoded by TD01GL002283. MetaNetX MNXR102309.
- ATP [cytosol] + H2O [cytosol] + Phosphatidylglycerophosphate (dihexadec-9-enoyl, n-C16:1) [cytosol] -> ADP [cytosol] + Phosphate [cytosol] + Phosphatidylglycerophosphate (dihexadec-9-enoyl, n-C16:1) [periplasm] + H+ [cytosol]. Phosphatidylglycerophosphate transport via ABC system (n-C16:1, periplasm), encoded by TD01GL002283. MetaNetX MNXR102554.
- ATP [cytosol] + H2O [cytosol] + Phosphatidylglycerol (ditetradecanoyl, n-C14:0) [cytosol] -> ADP [cytosol] + Phosphate [cytosol] + Phosphatidylglycerol (ditetradecanoyl, n-C14:0) [periplasm] + H+ [cytosol]. Phosphatidylglycerol transport via ABC system (n-C14:0, periplasm), encoded by TD01GL002283. MetaNetX MNXR102517.
- ATP [cytosol] + H2O [cytosol] + Phosphatidylglycerol (dihexadec-9-enoyl, n-C16:1) [cytosol] -> ADP [cytosol] + Phosphate [cytosol] + Phosphatidylglycerol (dihexadec-9-enoyl, n-C16:1) [periplasm] + H+ [cytosol]. Phosphatidylglycerol transport via ABC system (n-C16:1, periplasm), encoded by TD01GL002283. MetaNetX MNXR102520.
- ATP [cytosol] + H2O [cytosol] + Phosphatidylglycerophosphate (ditetradec-7-enoyl, n-C14:1) [cytosol] -> ADP [cytosol] + Phosphate [cytosol] + H+ [cytosol] + Phosphatidylglycerophosphate (ditetradec-7-enoyl, n-C14:1) [periplasm]. Phosphatidylglycerophosphate transport via ABC system (n-C14:1, periplasm), encoded by TD01GL002283. MetaNetX MNXR102552.
- ATP [cytosol] + H2O [cytosol] + Phosphatidylglycerol (dihexadecanoyl, n-C16:0) [cytosol] -> ADP [cytosol] + Phosphate [cytosol] + Phosphatidylglycerol (dihexadecanoyl, n-C16:0) [periplasm] + H+ [cytosol]. Phosphatidylglycerol transport via ABC system (n-C16:0, periplasm), encoded by TD01GL002283. MetaNetX MNXR102519.
- ATP [cytosol] + H2O [cytosol] + Phosphatidylethanolamine (ditetradec-7-enoyl, n-C14:1) [cytosol] -> ADP [cytosol] + Phosphate [cytosol] + H+ [cytosol] + Phosphatidylethanolamine (ditetradec-7-enoyl, n-C14:1) [periplasm]. Phosphatidylethanolamine transport via ABC system (n-C14:1, periplasm), encoded by TD01GL002283. MetaNetX MNXR102443.
- ATP [cytosol] + Phosphatidylethanolamine (dihexadecanoyl, n-C16:0) [cytosol] + H2O [cytosol] -> ADP [cytosol] + Phosphatidylethanolamine (dihexadecanoyl, n-C16:0) [periplasm] + Phosphate [cytosol] + H+ [cytosol]. Phosphatidylethanolamine transport via ABC system (n-C16:0, periplasm), encoded by TD01GL002283. MetaNetX MNXR102444.
- ATP [cytosol] + H2O [cytosol] + 1,2-ditetradecanoyl-sn-glycerol 3-phosphate [cytosol] -> ADP [cytosol] + Phosphate [cytosol] + 1,2-ditetradecanoyl-sn-glycerol 3-phosphate [periplasm] + H+ [cytosol]. Phosphatidate transport via ABC system (n-C14:0, periplasm), encoded by TD01GL002283. MetaNetX MNXR102305.
- ATP [cytosol] + H2O [cytosol] + Phosphatidylglycerophosphate (didodecanoyl, n-C12:0) [cytosol] -> ADP [cytosol] + Phosphate [cytosol] + H+ [cytosol] + Phosphatidylglycerophosphate (didodecanoyl, n-C12:0) [periplasm]. Phosphatidylglycerophosphate transport via ABC system (n-C12:0, periplasm), encoded by TD01GL002283. MetaNetX MNXR102550.
- ATP [cytosol] + H2O [cytosol] + Phosphatidylglycerophosphate (dioctadec-11-enoyl, n-C18:1) [cytosol] -> ADP [cytosol] + Phosphate [cytosol] + H+ [cytosol] + Phosphatidylglycerophosphate (dioctadec-11-enoyl, n-C18:1) [periplasm]. Phosphatidylglycerophosphate transport via ABC system (n-C18:1, periplasm), encoded by TD01GL002283. MetaNetX MNXR102558.
- ATP [cytosol] + H2O [cytosol] + Phosphatidylglycerol (ditetradec-7-enoyl, n-C14:1) [cytosol] -> ADP [cytosol] + Phosphate [cytosol] + H+ [cytosol] + Phosphatidylglycerol (ditetradec-7-enoyl, n-C14:1) [periplasm]. Phosphatidylglycerol transport via ABC system (n-C14:1, periplasm), encoded by TD01GL002283. MetaNetX MNXR102518.
- ATP [cytosol] + Phosphatidylethanolamine (dioctadecanoyl, n-C18:0) [cytosol] + H2O [cytosol] -> ADP [cytosol] + Phosphatidylethanolamine (dioctadecanoyl, n-C18:0) [periplasm] + Phosphate [cytosol] + H+ [cytosol]. Phosphatidylethanolamine transport via ABC system (n-C18:0, periplasm), encoded by TD01GL002283. MetaNetX MNXR102450.
- ATP [cytosol] + Phosphatidylglycerophosphate (dioctadecanoyl, n-C18:0) [cytosol] + H2O [cytosol] -> ADP [cytosol] + Phosphatidylglycerophosphate (dioctadecanoyl, n-C18:0) [periplasm] + Phosphate [cytosol] + H+ [cytosol]. Phosphatidylglycerophosphate transport via ABC system (n-C18:0, periplasm), encoded by TD01GL002283. MetaNetX MNXR102555.
- ATP [cytosol] + H2O [cytosol] + 1,2-dihexadecanoyl-sn-glycerol 3-phosphate [cytosol] -> ADP [cytosol] + Phosphate [cytosol] + 1,2-dihexadecanoyl-sn-glycerol 3-phosphate [periplasm] + H+ [cytosol]. Phosphatidate transport via ABC system (n-C16:0, periplasm), encoded by TD01GL002283. MetaNetX MNXR102307.
- ATP [cytosol] + H2O [cytosol] + Phosphatidylethanolamine (dihexadec-9enoyl, n-C16:1) [cytosol] -> ADP [cytosol] + Phosphate [cytosol] + Phosphatidylethanolamine (dihexadec-9enoyl, n-C16:1) [periplasm] + H+ [cytosol]. Phosphatidylethanolamine transport via ABC system (n-C16:1, periplasm), encoded by TD01GL002283. MetaNetX MNXR102445.
- ATP [cytosol] + Phosphatidylglycerophosphate (dihexadecanoyl, n-C16:0) [cytosol] + H2O [cytosol] -> ADP [cytosol] + Phosphatidylglycerophosphate (dihexadecanoyl, n-C16:0) [periplasm] + Phosphate [cytosol] + H+ [cytosol]. Phosphatidylglycerophosphate transport via ABC system (n-C16:0, periplasm), encoded by TD01GL002283. MetaNetX MNXR102553.
- ATP [cytosol] + H2O [cytosol] + 1,2-ditetradec-7-enoyl-sn-glycerol 3-phosphate [cytosol] -> ADP [cytosol] + Phosphate [cytosol] + H+ [cytosol] + 1,2-ditetradec-7-enoyl-sn-glycerol 3-phosphate [periplasm]. Phosphatidate transport via ABC system (n-C14:1, periplasm), encoded by TD01GL002283. MetaNetX MNXR102306.
- ATP [cytosol] + H2O [cytosol] + Phosphatidylethanolamine (dioctadec-11-enoyl, n-C18:1) [cytosol] -> ADP [cytosol] + Phosphate [cytosol] + H+ [cytosol] + Phosphatidylethanolamine (dioctadec-11-enoyl, n-C18:1) [periplasm]. Phosphatidylethanolamine transport via ABC system (n-C18:1, periplasm), encoded by TD01GL002283. MetaNetX MNXR102459.
- ATP [cytosol] + H2O [cytosol] + Phosphatidylglycerol (dioctadec-11-enoyl, n-C18:1) [cytosol] -> ADP [cytosol] + Phosphate [cytosol] + Phosphatidylglycerol (dioctadec-11-enoyl, n-C18:1) [periplasm] + H+ [cytosol]. Phosphatidylglycerol transport via ABC system (n-C18:1, periplasm), encoded by TD01GL002283. MetaNetX MNXR102524.

Subsystem: Transport, Inner Membrane